Glyoxylate and dicarboxylate metabolism - Yersinia pestis KIM10+ (biovar Mediaevalis)
KEGG pathway ypk00630
Organism: Yersinia pestis KIM10+ (biovar Mediaevalis) (Prokaryotes > Bacteria > Enterobacteria > Yersinia)
Derived from the reference map by orthology, which does not show that the pathway is active here.
Class: Metabolism > Carbohydrate metabolism

[Glyoxylate cycle (module M00012, complete in this genome)]
1) Acetyl-CoA + Oxaloacetate <=> Citrate. Citrate + CoA <=> Acetyl-CoA + H2O + Oxaloacetate (R00351, EC 2.3.3.1). Catalysed by citrate synthase: gltA (y3072).
2) Citrate <=> cis-Aconitate. Citrate <=> cis-Aconitate + H2O (R01325, EC 4.2.1.3). Catalysed by aconitate hydratase 2 / 2-methylisocitrate dehydratase: acnB (y0771); aconitate hydratase A / 2-methylisocitrate dehydratase: acnA (y2063).
3) cis-Aconitate <=> Isocitrate. Isocitrate <=> cis-Aconitate + H2O (R01900, EC 4.2.1.3). Catalysed by aconitate hydratase 2 / 2-methylisocitrate dehydratase: acnB; aconitate hydratase A / 2-methylisocitrate dehydratase: acnA.
4) Isocitrate => Glyoxylate. Isocitrate <=> Succinate + Glyoxylate (R00479, EC 4.1.3.1). Catalysed by isocitrate/methylisocitrate lyase: aceA (y0016).
5) Acetyl-CoA + Glyoxylate <=> (S)-Malate. (S)-Malate + CoA <=> Acetyl-CoA + H2O + Glyoxylate (R00472, EC 2.3.3.9). Catalysed by malate synthase: aceB (y0015).
6) (S)-Malate <=> Oxaloacetate. (S)-Malate + NAD+ <=> Oxaloacetate + NADH + H+ (R00342, EC 1.1.1.37). Catalysed by malate dehydrogenase: mdh (y0668).

[Further reactions]
  2-Phosphoglycolate => Glycolate. 2-Phosphoglycolate + H2O <=> Glycolate + Orthophosphate (R01334, EC 3.1.3.18). Catalysed by phosphoglycolate phosphatase: gph (y3939).
  Hydrogen peroxide => Oxygen. 2 Hydrogen peroxide <=> Oxygen + 2 H2O (R00009, EC 1.11.1.6). Catalysed by catalase: katE (y2981).
  Glyoxylate + L-Glutamate => 2-Oxoglutarate + Glycine. Glycine + 2-Oxoglutarate <=> Glyoxylate + L-Glutamate (R00372, EC 2.6.1.-). Catalysed by 2-aminoadipate transaminase: y2375.
  Glyoxylate => Glycine. L-Alanine + Glyoxylate <=> Pyruvate + Glycine (R00369, EC 2.6.1.-). Catalysed by 2-aminoadipate transaminase: y2375.
  Glycine => L-Serine. 5,10-Methylenetetrahydrofolate + Glycine + H2O <=> Tetrahydrofolate + L-Serine (R00945, EC 2.1.2.1). Catalysed by glycine hydroxymethyltransferase: glyA (y1322).
  Hydroxypyruvate => D-Glycerate. D-Glycerate + NAD+ <=> Hydroxypyruvate + NADH + H+ (R01388, EC 1.1.1.81). Catalysed by glyoxylate/hydroxypyruvate/2-ketogluconate reductase: y4096.
  Hydroxypyruvate => D-Glycerate. D-Glycerate + NADP+ <=> Hydroxypyruvate + NADPH + H+ (R01392, EC 1.1.1.79, 1.1.1.81). Catalysed by glyoxylate/hydroxypyruvate/2-ketogluconate reductase: y4096.
  Glycine => Ammonia. Glycine + Tetrahydrofolate + NAD+ <=> 5,10-Methylenetetrahydrofolate + Ammonia + CO2 + NADH + H+ (R01221, EC 1.4.1.27). Catalysed by glycine cleavage system P protein (glycine dehydrogenase): gcvP (y3292); dihydrolipoyl dehydrogenase: y0318, lpdA (y0769); glycine cleavage system T protein (aminomethyltransferase): gcvT (y3294); glycine cleavage system H protein: gcvH (y3293).
  Formate <=> CO2. Formate + NAD+ <=> H+ + CO2 + NADH (R00519, EC 1.17.1.9). Catalysed by formate dehydrogenase iron-sulfur subunit: fdoH (y4077); formate dehydrogenase subunit gamma: fdoI (y4076).
  Glycolate <=> Glyoxylate. Glycolate + NADP+ <=> Glyoxylate + NADPH + H+ (R00465, EC 1.1.1.79). Catalysed by glyoxylate/hydroxypyruvate/2-ketogluconate reductase: y4096.
  L-Glutamate => L-Glutamine. ATP + L-Glutamate + Ammonia <=> ADP + Orthophosphate + L-Glutamine (R00253, EC 6.3.1.2). Catalysed by glutamine synthetase: glnA (y3804).
  D-Glycerate => 2-Phospho-D-glycerate. D-Glycerate + ATP <=> 2-Phospho-D-glycerate + ADP (R08572, EC 2.7.1.165). Catalysed by glycerate 2-kinase: y3849.
  Acetate => Acetyl-CoA. ATP + Acetate + CoA <=> AMP + Diphosphate + Acetyl-CoA (R00235, EC 6.2.1.1). Catalysed by acetyl-CoA synthetase: acs (y0510).
  4-Hydroxy-2-oxoglutarate <=> Pyruvate + Glyoxylate (R00470, EC 4.1.3.42). Catalysed by 2-dehydro-3-deoxyphosphogluconate aldolase / (4S)-4-hydroxy-2-oxoglutarate aldolase: eda (y2243).
  N-Formylderivatives => Formate. N-Formyl-L-glutamate + H2O <=> Formate + L-Glutamate (R00525, EC 3.5.1.68). Catalysed by N-formylglutamate deformylase: y2341.
  N-Formylderivatives => Formate. 10-Formyltetrahydrofolate + H2O <=> Formate + Tetrahydrofolate (R00944, EC 3.5.1.10). Catalysed by formyltetrahydrofolate deformylase: purU (y2150).
  meso-Tartaric acid <=> 2-Hydroxy-3-oxosuccinate. meso-Tartaric acid + NAD+ <=> 2-Hydroxy-3-oxosuccinate + NADH + H+ (R02545, EC 1.1.1.93). Catalysed by tartrate dehydrogenase/decarboxylase / D-malate dehydrogenase: y1692.
  (R,R)-Tartaric acid <=> 2-Hydroxy-3-oxosuccinate. (R,R)-Tartaric acid + NAD+ <=> 2-Hydroxy-3-oxosuccinate + NADH + H+ (R06180, EC 1.1.1.93). Catalysed by tartrate dehydrogenase/decarboxylase / D-malate dehydrogenase: y1692.

[Modules complete in this genome]
  Glyoxylate cycle (M00012)
  Glycine cleavage system (M00621)
